Cationic antimicrobial peptide (CAMP) resistance - Alteromonas sp. Mac1
KEGG pathway ale01503
Organism: Alteromonas sp. Mac1 (Prokaryotes > Bacteria > other Gammaproteobacteria > Alteromonas)
The steps and any description are KEGG's general ones. This genome's genes are matched to them by orthology.
Class: Human Diseases > Drug resistance: antimicrobial

Interactions and regulation (reference wiring, genes placed by orthology):
  C18G peptide activates AV939_08360 [phoQ].
  AV939_08360 [phoQ] activates AV939_08355 [phoP].
  AV939_09735 [sapA] binds AV939_09740 [sapB].
  AV939_02235 [cpxA] activates AV939_02230 [cpxR].
  AV939_02230 [cpxR] induces expression of AV939_18395 [amiABC], AV939_03655 [dsbA] and AV939_03555 [PPIA].
  AV939_09750 [sapD] binds AV939_09740 [sapB].
  AV939_09755 [sapF] binds AV939_09745 [sapC].
  AV939_00960 [acrA] group (AV939_00960 [acrA], AV939_03725 [acrA], AV939_06325 [acrA], AV939_08985 [acrA], AV939_18485 [acrA]) binds AV939_00965 [acrB] group (AV939_00965 [acrB], AV939_03730 [acrB], AV939_06330 [acrB], AV939_08990 [acrB], AV939_18490 [acrB]).
  The complex of AV939_00960 [acrA] group + AV939_00965 [acrB] group binds tolC.
  AV939_05095 [lpxA] activates KDO2-lipid A.

Genes:
  AV939_08360: histidine kinase [K07637; EC 2.7.13.3]
  AV939_08355: two-component system response regulator [K07660]
  AV939_09735: peptide ABC transporter substrate-binding protein [K19226]
  AV939_09740: peptide ABC transporter permease [K19227]
  AV939_09745: peptide ABC transporter permease [K19228]
  AV939_09750: peptide ABC transporter ATP-binding protein [K19229]
  AV939_09755: peptide ABC transporter ATP-binding protein [K19230]
  AV939_02235: histidine kinase [K07640; EC 2.7.13.3]
  AV939_02230: two-component system response regulator [K07662]
  AV939_18395: N-acetylmuramoyl-L-alanine amidase [K01448; EC 3.5.1.28]
  AV939_03655: disulfide bond formation protein DsbA [K03673; EC 1.8.4.15]
  AV939_03555: peptidylprolyl isomerase [K03767; EC 5.2.1.8]
  AV939_00960: efflux transporter periplasmic adaptor subunit [K03585]
  AV939_03725: efflux transporter periplasmic adaptor subunit [K03585]
  AV939_06325: efflux transporter periplasmic adaptor subunit [K03585]
  AV939_08985: efflux transporter periplasmic adaptor subunit [K03585]
  AV939_18485: efflux transporter periplasmic adaptor subunit [K03585]
  AV939_00965: multidrug transporter [K18138]
  AV939_03730: multidrug transporter AcrB [K18138]
  AV939_06330: acriflavin resistance protein [K18138]
  AV939_08990: multidrug transporter AcrB [K18138]
  AV939_18490: acriflavine resistance protein B [K18138]
  tolC (AV939_03465): outer membrane channel protein [K12340]
  AV939_05095: acyl-[acyl-carrier-protein]--UDP-N-acetylglucosamine O-acyltransferase [K00677; EC 2.3.1.129]
